Reactions with no subsystem in Saccharomyces cerevisiae S288C (part 79 of 132)
Subsystem of modelSCE_EST (edkerk/pcSecYeastSpecies), a genome-scale metabolic model of Saccharomyces cerevisiae S288C. It holds 21264 reactions and 874 genes.

15702. YJL129C_M9_ERNG_FL_NG_Htm1p_Pdi1P complex ER demanosylation (YJL129C_ERAD4A_sec_Mnl1p_Pdi1p_complex)
   15 H2O + YJL129C_M9_misf_G2 -> 15 D-mannose + YJL129C_M9_misf_G3  (endoplasmic reticulum)

15703. YJL129C M9 GPImisfoldII (YJL129C_ERAD5B)
   YJL129C_M9_misf_G3 -> YJL129C_M9_misf_G4  (endoplasmic reticulum)

15704. YJL129C_M9_Survaliancecplx formation of misfoled protein_Yos9p_Hrd3p_Hrd1p_Usa1p_Der1p (YJL129C_ERADL_sec_Cue1p_Ubc6p_Ubc7p_Yos9p_Hrd1p_Hrd3p_Der1p_Usa1p_complex)
   YJL129C_M9_misf_G4 -> YJL129C_M9_misf_G5  (endoplasmic reticulum)

15705. YJL129C M9 cycle accumulation (YJL129C_cycle_accumulation)
   YJL129C_M9_misf -> YJL129C_M9_misf2  (endoplasmic reticulum)

15706. YJL129C M9 cycle accumulation sec acc kar2p complex (YJL129C_cycle_accumulation_sec_acc_Kar2p_complex)
   310 H2O + 310 ATP + YJL129C_M9_misf2 -> 310 H+ + 310 phosphate + 310 ADP + YJL129C_M9_misfolding_acc  (endoplasmic reticulum)

15707. YJL130C folding into c (YJL130C_folding_c)
   YJL130C_peptide -> YJL130C_folding  (cytoplasm)

15708. YJL130C Misfolding (YJL130C_misfold_c)
   YJL130C_folding -> YJL130C_misfolding  (cytoplasm)

15709. YJL130C Misfolding (YJL130C_degradation_misfolding_c)
   YJL130C_misfolding -> YJL130C_subunit  (cytoplasm)

15710. r_YJL130C_subunit_degradation
   2878 H2O + 2878 ATP + YJL130C_subunit -> 2878 H+ + 2878 phosphate + 150 L-glutamate + 48 L-methionine + 175 L-alanine + 60 L-glutamine + 2878 ADP + 126 L-aspartate + 132 L-glycine + 103 L-arginine + 109 L-asparagine + 168 L-serine + 23 L-cysteine + 44 L-histidine + 145 L-isoleucine + 104 L-proline + 128 L-threonine + 14 L-tryptophan + 80 L-tyrosine + 204 L-leucine + 127 L-lysine + 84 L-phenylalanine + 191 L-valine  (cytoplasm)

15711. YJL134W_Post_translation_PSTA_sec_RAC_complex
   YJL134W_peptide -> YJL134W_translocate_1  (cytoplasm)

15712. YJL134W_Post_translation_PSTA_sec_Ssa1_Ydj1_Snl1_complex
   H2O + ATP + YJL134W_translocate_1 -> H+ + phosphate + ADP + YJL134W_translocate_2  (cytoplasm)

15713. YJL134W_Post_translation_PSTA_sec_SEC61SEC63C_complex
   YJL134W_translocate_2 -> YJL134W_translocate_3  (cytoplasm)

15714. YJL137C_Post_translation_PSTA_sec_RAC_complex
   YJL137C_peptide -> YJL137C_translocate_1  (cytoplasm)

15715. YJL137C_Post_translation_PSTA_sec_Ssa1_Ydj1_Snl1_complex
   H2O + ATP + YJL137C_translocate_1 -> H+ + phosphate + ADP + YJL137C_translocate_2  (cytoplasm)

15716. YJL137C_Post_translation_PSTA_sec_SEC61SEC63C_complex
   YJL137C_translocate_2 -> YJL137C_translocate_3  (cytoplasm)

15717. YJL139C signal peptide recognition (YJL139C_co_translation_TC_sec_SRPC_complex)
   YJL139C_peptide -> YJL139C_translocate_1  (cytoplasm)

15718. YJL139C signal peptide recognition (YJL139C_co_translation_TC_sec_SRC_complex)
   YJL139C_translocate_1 -> YJL139C_translocate_2  (cytoplasm)

15719. Biding of YJL139C-SRPC-SRC to the translocator SEC61C SRCPC and SRC dissociation (YJL139C_co_translation_TC_sec_SEC61C_complex)
   2 H2O + 2 GTP + YJL139C_translocate_2 -> H+ + 2 phosphate + 2 GDP + YJL139C_translocate_3  (cytoplasm)

15720. Biding of YJL139C-SRPC-SRC to the translocator SEC61C alternative SRCPC and SRC dissociation (YJL139C_co_translation_TC_sec_SSH1C_complex)
   2 H2O + 2 GTP + YJL139C_translocate_2 -> H+ + 2 phosphate + 2 GDP + YJL139C_translocate_3  (cytoplasm)

15721. YJL139C_ERNG_NG_OSTC_complex ER N-glycosylation (YJL139C_ERNG_NG_sec_OSTC_complex)
   5 Glucose(3)Mannose(9)GlucoseNAc(2)-PP-dolichol + YJL139C -> 5 dolichyl phosphate + YJL139C_G3M9  (endoplasmic reticulum)

15722. YJL139C_ERNG_FLI_NG_Cwh41p_complex ER Glycan trimming I (YJL139C_ERNG_FLI_NG_sec_Cwh41p_complex)
   5 H2O + YJL139C_G3M9 -> 5 D-glucose + YJL139C_G2M9  (endoplasmic reticulum)

15723. YJL139C_ERNG_FLII_NG_Rot2p_complex ER Glycan trimming II (YJL139C_ERNG_FLII_NG_sec_Rot2p_complex)
   5 H2O + YJL139C_G2M9 -> 5 D-glucose + YJL139C_G1M9  (endoplasmic reticulum)

15724. YJL139C_ERNG_FLIII_NG_Rot2p_complex ER Glycan trimming III (YJL139C_ERNG_FLIII_NG_sec_Rot2p_complex)
   5 H2O + YJL139C_G1M9 -> 5 D-glucose + YJL139C_M9  (endoplasmic reticulum)

15725. YJL139C_ERNG_FLIV_NG_Mns1p_complex ER demanosylation I (YJL139C_ERNG_FLIV_NG_sec_Mns1p_complex)
   5 H2O + YJL139C_M9 -> 5 D-mannose + YJL139C_M8  (endoplasmic reticulum)

15726. YJL139C_M8_COPII_TransM_ERGL1B_sec_Sec12p_Sar1p_Sec23p_Sec24p_Bet1p_Bos1p_complex Pre budding complex forming for soluble proteins (YJL139C_COPII_TransM_ERGL1B_sec_Sec12p_Sar1p_Sec23p_Sec24p_Bet1p_Bos1p_complex)
   H2O + GTP + YJL139C_M8 -> H+ + phosphate + GDP + YJL139C_M8_COP_coated  (endoplasmic reticulum)

15727. YJL139C M9 ERAD misfold sec Kar2p complex (YJL139C_misfold_ERAD_sec_Kar2p_complex)
   11 H2O + 11 ATP + YJL139C_M9 -> 11 H+ + 11 phosphate + 11 ADP + YJL139C_M9_misf  (endoplasmic reticulum)

15728. YJL139C M9 ERAD2B (YJL139C_ERAD2B)
   YJL139C_M9_misf -> YJL139C_M9_misf_G1  (endoplasmic reticulum)

15729. YJL139C_M9_ER demanosylation_s_ERAD3A_sec_Mns1p_complex (YJL139C_ERAD3A_sec_Mns1p_complex)
   5 H2O + YJL139C_M9_misf_G1 -> 5 D-mannose + YJL139C_M9_misf_G2  (endoplasmic reticulum)

15730. YJL139C_M9_ERNG_FL_NG_Htm1p_Pdi1P complex ER demanosylation (YJL139C_ERAD4A_sec_Mnl1p_Pdi1p_complex)
   5 H2O + YJL139C_M9_misf_G2 -> 5 D-mannose + YJL139C_M9_misf_G3  (endoplasmic reticulum)

15731. YJL139C M9 GPImisfoldII (YJL139C_ERAD5B)
   YJL139C_M9_misf_G3 -> YJL139C_M9_misf_G4  (endoplasmic reticulum)

15732. YJL139C_M9_Survaliancecplx formation of misfoled protein_Yos9p_Hrd3p_Hrd1p_Usa1p_Der1p (YJL139C_ERADL_sec_Cue1p_Ubc6p_Ubc7p_Yos9p_Hrd1p_Hrd3p_Der1p_Usa1p_complex)
   YJL139C_M9_misf_G4 -> YJL139C_M9_misf_G5  (endoplasmic reticulum)

15733. YJL139C M9 cycle accumulation (YJL139C_cycle_accumulation)
   YJL139C_M9_misf -> YJL139C_M9_misf2  (endoplasmic reticulum)

15734. YJL139C M9 cycle accumulation sec acc kar2p complex (YJL139C_cycle_accumulation_sec_acc_Kar2p_complex)
   110 H2O + 110 ATP + YJL139C_M9_misf2 -> 110 H+ + 110 phosphate + 110 ADP + YJL139C_M9_misfolding_acc  (endoplasmic reticulum)

15735. YJL153C folding into c (YJL153C_folding_c)
   YJL153C_peptide -> YJL153C_folding  (cytoplasm)

15736. YJL153C Misfolding (YJL153C_misfold_c)
   YJL153C_folding -> YJL153C_misfolding  (cytoplasm)

15737. YJL153C Misfolding (YJL153C_degradation_misfolding_c)
   YJL153C_misfolding -> YJL153C_subunit  (cytoplasm)

15738. r_YJL153C_subunit_degradation
   692 H2O + 692 ATP + YJL153C_subunit -> 692 H+ + 692 phosphate + 32 L-glutamate + 12 L-methionine + 31 L-alanine + 19 L-glutamine + 692 ADP + 34 L-aspartate + 31 L-glycine + 17 L-arginine + 39 L-asparagine + 35 L-serine + 6 L-cysteine + 9 L-histidine + 32 L-isoleucine + 25 L-proline + 29 L-threonine + 4 L-tryptophan + 21 L-tyrosine + 56 L-leucine + 40 L-lysine + 20 L-phenylalanine + 42 L-valine  (cytoplasm)

15739. YJL155C folding into c (YJL155C_folding_c)
   YJL155C_peptide -> YJL155C_folding  (cytoplasm)

15740. YJL155C Misfolding (YJL155C_misfold_c)
   YJL155C_folding -> YJL155C_misfolding  (cytoplasm)

15741. YJL155C Misfolding (YJL155C_degradation_misfolding_c)
   YJL155C_misfolding -> YJL155C_subunit  (cytoplasm)

15742. r_YJL155C_subunit_degradation
   587 H2O + 587 ATP + YJL155C_subunit -> 587 H+ + 587 phosphate + 40 L-glutamate + 11 L-methionine + 22 L-alanine + 16 L-glutamine + 587 ADP + 26 L-aspartate + 19 L-glycine + 25 L-arginine + 28 L-asparagine + 31 L-serine + 5 L-cysteine + 6 L-histidine + 36 L-isoleucine + 18 L-proline + 21 L-threonine + 7 L-tryptophan + 23 L-tyrosine + 34 L-leucine + 39 L-lysine + 18 L-phenylalanine + 28 L-valine  (cytoplasm)

15743. YJL167W folding into c (YJL167W_folding_c)
   YJL167W_peptide -> YJL167W_folding  (cytoplasm)

15744. YJL167W Misfolding (YJL167W_misfold_c)
   YJL167W_folding -> YJL167W_misfolding  (cytoplasm)

15745. YJL167W Misfolding (YJL167W_degradation_misfolding_c)
   YJL167W_misfolding -> YJL167W_subunit  (cytoplasm)

15746. r_YJL167W_subunit_degradation
   457 H2O + 457 ATP + YJL167W_subunit -> 457 H+ + 457 phosphate + 31 L-glutamate + 8 L-methionine + 28 L-alanine + 14 L-glutamine + 457 ADP + 24 L-aspartate + 16 L-glycine + 11 L-arginine + 13 L-asparagine + 18 L-serine + 6 L-cysteine + 5 L-histidine + 23 L-isoleucine + 9 L-proline + 15 L-threonine + 4 L-tryptophan + 20 L-tyrosine + 37 L-leucine + 35 L-lysine + 16 L-phenylalanine + 20 L-valine  (cytoplasm)

15747. YJL196C_Post_translation_PSTA_sec_RAC_complex
   YJL196C_peptide -> YJL196C_translocate_1  (cytoplasm)

15748. YJL196C_Post_translation_PSTA_sec_Ssa1_Ydj1_Snl1_complex
   H2O + ATP + YJL196C_translocate_1 -> H+ + phosphate + ADP + YJL196C_translocate_2  (cytoplasm)

15749. YJL196C_Post_translation_PSTA_sec_SEC61SEC63C_complex
   YJL196C_translocate_2 -> YJL196C_translocate_3  (cytoplasm)

15750. YJL198W_Post_translation_PSTA_sec_RAC_complex
   YJL198W_peptide -> YJL198W_translocate_1  (cytoplasm)

15751. YJL198W_Post_translation_PSTA_sec_Ssa1_Ydj1_Snl1_complex
   H2O + ATP + YJL198W_translocate_1 -> H+ + phosphate + ADP + YJL198W_translocate_2  (cytoplasm)

15752. YJL198W_Post_translation_PSTA_sec_SEC61SEC63C_complex
   YJL198W_translocate_2 -> YJL198W_translocate_3  (cytoplasm)

15753. YJL212C_Post_translation_PSTA_sec_RAC_complex
   YJL212C_peptide -> YJL212C_translocate_1  (cytoplasm)

15754. YJL212C_Post_translation_PSTA_sec_Ssa1_Ydj1_Snl1_complex
   H2O + ATP + YJL212C_translocate_1 -> H+ + phosphate + ADP + YJL212C_translocate_2  (cytoplasm)

15755. YJL212C_Post_translation_PSTA_sec_SEC61SEC63C_complex
   YJL212C_translocate_2 -> YJL212C_translocate_3  (cytoplasm)

15756. YJL212C_ERNG_NG_OSTC_complex ER N-glycosylation (YJL212C_ERNG_NG_sec_OSTC_complex)
   2 Glucose(3)Mannose(9)GlucoseNAc(2)-PP-dolichol + YJL212C -> 2 dolichyl phosphate + YJL212C_G3M9  (endoplasmic reticulum)

15757. YJL212C_ERNG_FLI_NG_Cwh41p_complex ER Glycan trimming I (YJL212C_ERNG_FLI_NG_sec_Cwh41p_complex)
   2 H2O + YJL212C_G3M9 -> 2 D-glucose + YJL212C_G2M9  (endoplasmic reticulum)

15758. YJL212C_ERNG_FLII_NG_Rot2p_complex ER Glycan trimming II (YJL212C_ERNG_FLII_NG_sec_Rot2p_complex)
   2 H2O + YJL212C_G2M9 -> 2 D-glucose + YJL212C_G1M9  (endoplasmic reticulum)

15759. YJL212C_ERNG_FLIII_NG_Rot2p_complex ER Glycan trimming III (YJL212C_ERNG_FLIII_NG_sec_Rot2p_complex)
   2 H2O + YJL212C_G1M9 -> 2 D-glucose + YJL212C_M9  (endoplasmic reticulum)

15760. YJL212C_ERNG_FLIV_NG_Mns1p_complex ER demanosylation I (YJL212C_ERNG_FLIV_NG_sec_Mns1p_complex)
   2 H2O + YJL212C_M9 -> 2 D-mannose + YJL212C_M8  (endoplasmic reticulum)

15761. YJL212C_M8_COPII_TransM_ERGL1B_sec_Sec12p_Sar1p_Sec23p_Sec24p_Bet1p_Bos1p_complex Pre budding complex forming for soluble proteins (YJL212C_COPII_TransM_ERGL1B_sec_Sec12p_Sar1p_Sec23p_Sec24p_Bet1p_Bos1p_complex)
   H2O + GTP + YJL212C_M8 -> H+ + phosphate + GDP + YJL212C_M8_COP_coated  (endoplasmic reticulum)

15762. YJL212C M9 ERAD misfold sec Kar2p complex (YJL212C_misfold_ERAD_sec_Kar2p_complex)
   20 H2O + 20 ATP + YJL212C_M9 -> 20 H+ + 20 phosphate + 20 ADP + YJL212C_M9_misf  (endoplasmic reticulum)

15763. YJL212C M9 ERAD2B (YJL212C_ERAD2B)
   YJL212C_M9_misf -> YJL212C_M9_misf_G1  (endoplasmic reticulum)

15764. YJL212C_M9_ER demanosylation_s_ERAD3A_sec_Mns1p_complex (YJL212C_ERAD3A_sec_Mns1p_complex)
   2 H2O + YJL212C_M9_misf_G1 -> 2 D-mannose + YJL212C_M9_misf_G2  (endoplasmic reticulum)

15765. YJL212C_M9_ERNG_FL_NG_Htm1p_Pdi1P complex ER demanosylation (YJL212C_ERAD4A_sec_Mnl1p_Pdi1p_complex)
   2 H2O + YJL212C_M9_misf_G2 -> 2 D-mannose + YJL212C_M9_misf_G3  (endoplasmic reticulum)

15766. YJL212C M9 GPImisfoldII (YJL212C_ERAD5B)
   YJL212C_M9_misf_G3 -> YJL212C_M9_misf_G4  (endoplasmic reticulum)

15767. YJL212C_M9_Survaliancecplx formation of misfoled protein_Yos9p_Hrd3p_Hrd1p_Usa1p_Der1p (YJL212C_ERADL_sec_Cue1p_Ubc6p_Ubc7p_Yos9p_Hrd1p_Hrd3p_Der1p_Usa1p_complex)
   YJL212C_M9_misf_G4 -> YJL212C_M9_misf_G5  (endoplasmic reticulum)

15768. YJL212C M9 cycle accumulation (YJL212C_cycle_accumulation)
   YJL212C_M9_misf -> YJL212C_M9_misf2  (endoplasmic reticulum)

15769. YJL212C M9 cycle accumulation sec acc kar2p complex (YJL212C_cycle_accumulation_sec_acc_Kar2p_complex)
   200 H2O + 200 ATP + YJL212C_M9_misf2 -> 200 H+ + 200 phosphate + 200 ADP + YJL212C_M9_misfolding_acc  (endoplasmic reticulum)

15770. YJL214W_Post_translation_PSTA_sec_RAC_complex
   YJL214W_peptide -> YJL214W_translocate_1  (cytoplasm)

15771. YJL214W_Post_translation_PSTA_sec_Ssa1_Ydj1_Snl1_complex
   H2O + ATP + YJL214W_translocate_1 -> H+ + phosphate + ADP + YJL214W_translocate_2  (cytoplasm)

15772. YJL214W_Post_translation_PSTA_sec_SEC61SEC63C_complex
   YJL214W_translocate_2 -> YJL214W_translocate_3  (cytoplasm)

15773. YJL214W_ERNG_NG_OSTC_complex ER N-glycosylation (YJL214W_ERNG_NG_sec_OSTC_complex)
   3 Glucose(3)Mannose(9)GlucoseNAc(2)-PP-dolichol + YJL214W -> 3 dolichyl phosphate + YJL214W_G3M9  (endoplasmic reticulum)

15774. YJL214W_ERNG_FLI_NG_Cwh41p_complex ER Glycan trimming I (YJL214W_ERNG_FLI_NG_sec_Cwh41p_complex)
   3 H2O + YJL214W_G3M9 -> 3 D-glucose + YJL214W_G2M9  (endoplasmic reticulum)

15775. YJL214W_ERNG_FLII_NG_Rot2p_complex ER Glycan trimming II (YJL214W_ERNG_FLII_NG_sec_Rot2p_complex)
   3 H2O + YJL214W_G2M9 -> 3 D-glucose + YJL214W_G1M9  (endoplasmic reticulum)

15776. YJL214W_ERNG_FLIII_NG_Rot2p_complex ER Glycan trimming III (YJL214W_ERNG_FLIII_NG_sec_Rot2p_complex)
   3 H2O + YJL214W_G1M9 -> 3 D-glucose + YJL214W_M9  (endoplasmic reticulum)

15777. YJL214W_ERNG_FLIV_NG_Mns1p_complex ER demanosylation I (YJL214W_ERNG_FLIV_NG_sec_Mns1p_complex)
   3 H2O + YJL214W_M9 -> 3 D-mannose + YJL214W_M8  (endoplasmic reticulum)

15778. YJL214W_M8_COPII_TransM_ERGL1B_sec_Sec12p_Sar1p_Sec23p_Sec24p_Bet1p_Bos1p_complex Pre budding complex forming for soluble proteins (YJL214W_COPII_TransM_ERGL1B_sec_Sec12p_Sar1p_Sec23p_Sec24p_Bet1p_Bos1p_complex)
   H2O + GTP + YJL214W_M8 -> H+ + phosphate + GDP + YJL214W_M8_COP_coated  (endoplasmic reticulum)

15779. YJL214W M9 ERAD misfold sec Kar2p complex (YJL214W_misfold_ERAD_sec_Kar2p_complex)
   14 H2O + 14 ATP + YJL214W_M9 -> 14 H+ + 14 phosphate + 14 ADP + YJL214W_M9_misf  (endoplasmic reticulum)

15780. YJL214W M9 ERAD2B (YJL214W_ERAD2B)
   YJL214W_M9_misf -> YJL214W_M9_misf_G1  (endoplasmic reticulum)

15781. YJL214W_M9_ER demanosylation_s_ERAD3A_sec_Mns1p_complex (YJL214W_ERAD3A_sec_Mns1p_complex)
   3 H2O + YJL214W_M9_misf_G1 -> 3 D-mannose + YJL214W_M9_misf_G2  (endoplasmic reticulum)

15782. YJL214W_M9_ERNG_FL_NG_Htm1p_Pdi1P complex ER demanosylation (YJL214W_ERAD4A_sec_Mnl1p_Pdi1p_complex)
   3 H2O + YJL214W_M9_misf_G2 -> 3 D-mannose + YJL214W_M9_misf_G3  (endoplasmic reticulum)

15783. YJL214W M9 GPImisfoldII (YJL214W_ERAD5B)
   YJL214W_M9_misf_G3 -> YJL214W_M9_misf_G4  (endoplasmic reticulum)

15784. YJL214W_M9_Survaliancecplx formation of misfoled protein_Yos9p_Hrd3p_Hrd1p_Usa1p_Der1p (YJL214W_ERADL_sec_Cue1p_Ubc6p_Ubc7p_Yos9p_Hrd1p_Hrd3p_Der1p_Usa1p_complex)
   YJL214W_M9_misf_G4 -> YJL214W_M9_misf_G5  (endoplasmic reticulum)

15785. YJL214W M9 cycle accumulation (YJL214W_cycle_accumulation)
   YJL214W_M9_misf -> YJL214W_M9_misf2  (endoplasmic reticulum)

15786. YJL214W M9 cycle accumulation sec acc kar2p complex (YJL214W_cycle_accumulation_sec_acc_Kar2p_complex)
   140 H2O + 140 ATP + YJL214W_M9_misf2 -> 140 H+ + 140 phosphate + 140 ADP + YJL214W_M9_misfolding_acc  (endoplasmic reticulum)

15787. YJL216C folding into c (YJL216C_folding_c)
   YJL216C_peptide -> YJL216C_folding  (cytoplasm)

15788. YJL216C Misfolding (YJL216C_misfold_c)
   YJL216C_folding -> YJL216C_misfolding  (cytoplasm)

15789. YJL216C Misfolding (YJL216C_degradation_misfolding_c)
   YJL216C_misfolding -> YJL216C_subunit  (cytoplasm)

15790. r_YJL216C_subunit_degradation
   755 H2O + 755 ATP + YJL216C_subunit -> 755 H+ + 755 phosphate + 46 L-glutamate + 17 L-methionine + 28 L-alanine + 13 L-glutamine + 755 ADP + 43 L-aspartate + 39 L-glycine + 23 L-arginine + 35 L-asparagine + 39 L-serine + 7 L-cysteine + 14 L-histidine + 33 L-isoleucine + 29 L-proline + 25 L-threonine + 18 L-tryptophan + 25 L-tyrosine + 31 L-leucine + 47 L-lysine + 43 L-phenylalanine + 27 L-valine  (cytoplasm)

15791. YJL219W_Post_translation_PSTA_sec_RAC_complex
   YJL219W_peptide -> YJL219W_translocate_1  (cytoplasm)

15792. YJL219W_Post_translation_PSTA_sec_Ssa1_Ydj1_Snl1_complex
   H2O + ATP + YJL219W_translocate_1 -> H+ + phosphate + ADP + YJL219W_translocate_2  (cytoplasm)

15793. YJL219W_Post_translation_PSTA_sec_SEC61SEC63C_complex
   YJL219W_translocate_2 -> YJL219W_translocate_3  (cytoplasm)

15794. YJL219W_ERNG_NG_OSTC_complex ER N-glycosylation (YJL219W_ERNG_NG_sec_OSTC_complex)
   2 Glucose(3)Mannose(9)GlucoseNAc(2)-PP-dolichol + YJL219W -> 2 dolichyl phosphate + YJL219W_G3M9  (endoplasmic reticulum)

15795. YJL219W_ERNG_FLI_NG_Cwh41p_complex ER Glycan trimming I (YJL219W_ERNG_FLI_NG_sec_Cwh41p_complex)
   2 H2O + YJL219W_G3M9 -> 2 D-glucose + YJL219W_G2M9  (endoplasmic reticulum)

15796. YJL219W_ERNG_FLII_NG_Rot2p_complex ER Glycan trimming II (YJL219W_ERNG_FLII_NG_sec_Rot2p_complex)
   2 H2O + YJL219W_G2M9 -> 2 D-glucose + YJL219W_G1M9  (endoplasmic reticulum)

15797. YJL219W_ERNG_FLIII_NG_Rot2p_complex ER Glycan trimming III (YJL219W_ERNG_FLIII_NG_sec_Rot2p_complex)
   2 H2O + YJL219W_G1M9 -> 2 D-glucose + YJL219W_M9  (endoplasmic reticulum)

15798. YJL219W_ERNG_FLIV_NG_Mns1p_complex ER demanosylation I (YJL219W_ERNG_FLIV_NG_sec_Mns1p_complex)
   2 H2O + YJL219W_M9 -> 2 D-mannose + YJL219W_M8  (endoplasmic reticulum)

15799. YJL219W_M8_COPII_TransM_ERGL1B_sec_Sec12p_Sar1p_Sec23p_Sec24p_Bet1p_Bos1p_complex Pre budding complex forming for soluble proteins (YJL219W_COPII_TransM_ERGL1B_sec_Sec12p_Sar1p_Sec23p_Sec24p_Bet1p_Bos1p_complex)
   H2O + GTP + YJL219W_M8 -> H+ + phosphate + GDP + YJL219W_M8_COP_coated  (endoplasmic reticulum)

15800. YJL219W M9 ERAD misfold sec Kar2p complex (YJL219W_misfold_ERAD_sec_Kar2p_complex)
   14 H2O + 14 ATP + YJL219W_M9 -> 14 H+ + 14 phosphate + 14 ADP + YJL219W_M9_misf  (endoplasmic reticulum)

15801. YJL219W M9 ERAD2B (YJL219W_ERAD2B)
   YJL219W_M9_misf -> YJL219W_M9_misf_G1  (endoplasmic reticulum)

15802. YJL219W_M9_ER demanosylation_s_ERAD3A_sec_Mns1p_complex (YJL219W_ERAD3A_sec_Mns1p_complex)
   2 H2O + YJL219W_M9_misf_G1 -> 2 D-mannose + YJL219W_M9_misf_G2  (endoplasmic reticulum)

15803. YJL219W_M9_ERNG_FL_NG_Htm1p_Pdi1P complex ER demanosylation (YJL219W_ERAD4A_sec_Mnl1p_Pdi1p_complex)
   2 H2O + YJL219W_M9_misf_G2 -> 2 D-mannose + YJL219W_M9_misf_G3  (endoplasmic reticulum)

15804. YJL219W M9 GPImisfoldII (YJL219W_ERAD5B)
   YJL219W_M9_misf_G3 -> YJL219W_M9_misf_G4  (endoplasmic reticulum)

15805. YJL219W_M9_Survaliancecplx formation of misfoled protein_Yos9p_Hrd3p_Hrd1p_Usa1p_Der1p (YJL219W_ERADL_sec_Cue1p_Ubc6p_Ubc7p_Yos9p_Hrd1p_Hrd3p_Der1p_Usa1p_complex)
   YJL219W_M9_misf_G4 -> YJL219W_M9_misf_G5  (endoplasmic reticulum)

15806. YJL219W M9 cycle accumulation (YJL219W_cycle_accumulation)
   YJL219W_M9_misf -> YJL219W_M9_misf2  (endoplasmic reticulum)

15807. YJL219W M9 cycle accumulation sec acc kar2p complex (YJL219W_cycle_accumulation_sec_acc_Kar2p_complex)
   140 H2O + 140 ATP + YJL219W_M9_misf2 -> 140 H+ + 140 phosphate + 140 ADP + YJL219W_M9_misfolding_acc  (endoplasmic reticulum)

15808. YJL221C folding into c (YJL221C_folding_c)
   YJL221C_peptide -> YJL221C_folding  (cytoplasm)

15809. YJL221C Misfolding (YJL221C_misfold_c)
   YJL221C_folding -> YJL221C_misfolding  (cytoplasm)

15810. YJL221C Misfolding (YJL221C_degradation_misfolding_c)
   YJL221C_misfolding -> YJL221C_subunit  (cytoplasm)

15811. r_YJL221C_subunit_degradation
   765 H2O + 765 ATP + YJL221C_subunit -> 765 H+ + 765 phosphate + 50 L-glutamate + 11 L-methionine + 29 L-alanine + 11 L-glutamine + 765 ADP + 42 L-aspartate + 33 L-glycine + 30 L-arginine + 36 L-asparagine + 50 L-serine + 5 L-cysteine + 14 L-histidine + 34 L-isoleucine + 30 L-proline + 29 L-threonine + 20 L-tryptophan + 27 L-tyrosine + 38 L-leucine + 44 L-lysine + 36 L-phenylalanine + 21 L-valine  (cytoplasm)

15812. YJR001W_Post_translation_PSTA_sec_RAC_complex
   YJR001W_peptide -> YJR001W_translocate_1  (cytoplasm)

15813. YJR001W_Post_translation_PSTA_sec_Ssa1_Ydj1_Snl1_complex
   H2O + ATP + YJR001W_translocate_1 -> H+ + phosphate + ADP + YJR001W_translocate_2  (cytoplasm)

15814. YJR001W_Post_translation_PSTA_sec_SEC61SEC63C_complex
   YJR001W_translocate_2 -> YJR001W_translocate_3  (cytoplasm)

15815. YJR009C folding into c (YJR009C_folding_c)
   YJR009C_peptide -> YJR009C_folding  (cytoplasm)

15816. YJR009C Misfolding (YJR009C_misfold_c)
   YJR009C_folding -> YJR009C_misfolding  (cytoplasm)

15817. YJR009C Misfolding (YJR009C_degradation_misfolding_c)
   YJR009C_misfolding -> YJR009C_subunit  (cytoplasm)

15818. r_YJR009C_subunit_degradation
   431 H2O + 431 ATP + YJR009C_subunit -> 431 H+ + 431 phosphate + 15 L-glutamate + 9 L-methionine + 33 L-alanine + 6 L-glutamine + 431 ADP + 24 L-aspartate + 25 L-glycine + 11 L-arginine + 14 L-asparagine + 25 L-serine + 2 L-cysteine + 8 L-histidine + 20 L-isoleucine + 11 L-proline + 23 L-threonine + 3 L-tryptophan + 10 L-tyrosine + 21 L-leucine + 26 L-lysine + 11 L-phenylalanine + 36 L-valine  (cytoplasm)

15819. YJR010W folding into c (YJR010W_folding_c)
   YJR010W_peptide -> YJR010W_folding  (cytoplasm)

15820. YJR010W Misfolding (YJR010W_misfold_c)
   YJR010W_folding -> YJR010W_misfolding  (cytoplasm)

15821. YJR010W Misfolding (YJR010W_degradation_misfolding_c)
   YJR010W_misfolding -> YJR010W_subunit  (cytoplasm)

15822. r_YJR010W_subunit_degradation
   664 H2O + 664 ATP + YJR010W_subunit -> 664 H+ + 664 phosphate + 32 L-glutamate + 6 L-methionine + 31 L-alanine + 23 L-glutamine + 664 ADP + 36 L-aspartate + 34 L-glycine + 32 L-arginine + 21 L-asparagine + 32 L-serine + L-cysteine + 14 L-histidine + 39 L-isoleucine + 30 L-proline + 24 L-threonine + 6 L-tryptophan + 19 L-tyrosine + 52 L-leucine + 22 L-lysine + 22 L-phenylalanine + 36 L-valine  (cytoplasm)

15823. YJR013W signal peptide recognition (YJR013W_co_translation_TC_sec_SRPC_complex)
   YJR013W_peptide -> YJR013W_translocate_1  (cytoplasm)

15824. YJR013W signal peptide recognition (YJR013W_co_translation_TC_sec_SRC_complex)
   YJR013W_translocate_1 -> YJR013W_translocate_2  (cytoplasm)

15825. Biding of YJR013W-SRPC-SRC to the translocator SEC61C SRCPC and SRC dissociation (YJR013W_co_translation_TC_sec_SEC61C_complex)
   2 H2O + 2 GTP + YJR013W_translocate_2 -> H+ + 2 phosphate + 2 GDP + YJR013W_translocate_3  (cytoplasm)

15826. Biding of YJR013W-SRPC-SRC to the translocator SEC61C alternative SRCPC and SRC dissociation (YJR013W_co_translation_TC_sec_SSH1C_complex)
   2 H2O + 2 GTP + YJR013W_translocate_2 -> H+ + 2 phosphate + 2 GDP + YJR013W_translocate_3  (cytoplasm)

15827. YJR024C folding into c (YJR024C_folding_c)
   YJR024C_peptide -> YJR024C_folding  (cytoplasm)

15828. YJR024C Misfolding (YJR024C_misfold_c)
   YJR024C_folding -> YJR024C_misfolding  (cytoplasm)

15829. YJR024C Misfolding (YJR024C_degradation_misfolding_c)
   YJR024C_misfolding -> YJR024C_subunit  (cytoplasm)

15830. r_YJR024C_subunit_degradation
   317 H2O + 317 ATP + YJR024C_subunit -> 317 H+ + 317 phosphate + 12 L-glutamate + 10 L-methionine + 17 L-alanine + 8 L-glutamine + 317 ADP + 17 L-aspartate + 13 L-glycine + 4 L-arginine + 10 L-asparagine + 12 L-serine + 9 L-cysteine + 9 L-histidine + 24 L-isoleucine + 17 L-proline + 12 L-threonine + 2 L-tryptophan + 9 L-tyrosine + 19 L-leucine + 21 L-lysine + 11 L-phenylalanine + 9 L-valine  (cytoplasm)

15831. YJR025C folding into c (YJR025C_folding_c)
   YJR025C_peptide -> YJR025C_folding  (cytoplasm)

15832. YJR025C Misfolding (YJR025C_misfold_c)
   YJR025C_folding -> YJR025C_misfolding  (cytoplasm)

15833. YJR025C Misfolding (YJR025C_degradation_misfolding_c)
   YJR025C_misfolding -> YJR025C_subunit  (cytoplasm)

15834. r_YJR025C_subunit_degradation
   230 H2O + 230 ATP + YJR025C_subunit -> 230 H+ + 230 phosphate + 14 L-glutamate + 5 L-methionine + 4 L-alanine + 6 L-glutamine + 230 ADP + 11 L-aspartate + 13 L-glycine + 7 L-arginine + 13 L-asparagine + 6 L-serine + 5 L-cysteine + 6 L-histidine + 11 L-isoleucine + 12 L-proline + 10 L-threonine + 3 L-tryptophan + 6 L-tyrosine + 13 L-leucine + 12 L-lysine + 7 L-phenylalanine + 14 L-valine  (cytoplasm)

15835. YJR040W_Post_translation_PSTA_sec_RAC_complex
   YJR040W_peptide -> YJR040W_translocate_1  (cytoplasm)

15836. YJR040W_Post_translation_PSTA_sec_Ssa1_Ydj1_Snl1_complex
   H2O + ATP + YJR040W_translocate_1 -> H+ + phosphate + ADP + YJR040W_translocate_2  (cytoplasm)

15837. YJR040W_Post_translation_PSTA_sec_SEC61SEC63C_complex
   YJR040W_translocate_2 -> YJR040W_translocate_3  (cytoplasm)

15838. YJR049C folding into c (YJR049C_folding_c)
   YJR049C_peptide -> YJR049C_folding  (cytoplasm)

15839. YJR049C Misfolding (YJR049C_misfold_c)
   YJR049C_folding -> YJR049C_misfolding  (cytoplasm)

15840. YJR049C Misfolding (YJR049C_degradation_misfolding_c)
   YJR049C_misfolding -> YJR049C_subunit  (cytoplasm)

15841. r_YJR049C_subunit_degradation
   689 H2O + 689 ATP + YJR049C_subunit -> 689 H+ + 689 phosphate + 36 L-glutamate + 14 L-methionine + 30 L-alanine + 13 L-glutamine + 689 ADP + 32 L-aspartate + 26 L-glycine + 29 L-arginine + 40 L-asparagine + 54 L-serine + 9 L-cysteine + 14 L-histidine + 28 L-isoleucine + 22 L-proline + 28 L-threonine + 5 L-tryptophan + 11 L-tyrosine + 44 L-leucine + 37 L-lysine + 22 L-phenylalanine + 37 L-valine  (cytoplasm)

15842. YJR069C folding into c (YJR069C_folding_c)
   YJR069C_peptide -> YJR069C_folding  (cytoplasm)

15843. YJR069C Misfolding (YJR069C_misfold_c)
   YJR069C_folding -> YJR069C_misfolding  (cytoplasm)

15844. YJR069C Misfolding (YJR069C_degradation_misfolding_c)
   YJR069C_misfolding -> YJR069C_subunit  (cytoplasm)

15845. r_YJR069C_subunit_degradation
   256 H2O + 256 ATP + YJR069C_subunit -> 256 H+ + 256 phosphate + 16 L-glutamate + 5 L-methionine + 18 L-alanine + 7 L-glutamine + 256 ADP + 11 L-aspartate + 14 L-glycine + 5 L-arginine + 14 L-asparagine + 9 L-serine + L-cysteine + 4 L-histidine + 12 L-isoleucine + 6 L-proline + 11 L-threonine + 2 L-tryptophan + 5 L-tyrosine + 16 L-leucine + 17 L-lysine + 15 L-phenylalanine + 10 L-valine  (cytoplasm)

15846. YJR073C_Post_translation_PSTA_sec_RAC_complex
   YJR073C_peptide -> YJR073C_translocate_1  (cytoplasm)

15847. YJR073C_Post_translation_PSTA_sec_Ssa1_Ydj1_Snl1_complex
   H2O + ATP + YJR073C_translocate_1 -> H+ + phosphate + ADP + YJR073C_translocate_2  (cytoplasm)

15848. YJR073C_Post_translation_PSTA_sec_SEC61SEC63C_complex
   YJR073C_translocate_2 -> YJR073C_translocate_3  (cytoplasm)

15849. YJR078W folding into c (YJR078W_folding_c)
   YJR078W_peptide -> YJR078W_folding  (cytoplasm)

15850. YJR078W Misfolding (YJR078W_misfold_c)
   YJR078W_folding -> YJR078W_misfolding  (cytoplasm)

15851. YJR078W Misfolding (YJR078W_degradation_misfolding_c)
   YJR078W_misfolding -> YJR078W_subunit  (cytoplasm)

15852. r_YJR078W_subunit_degradation
   588 H2O + 588 ATP + YJR078W_subunit -> 588 H+ + 588 phosphate + 28 L-glutamate + 13 L-methionine + 27 L-alanine + 12 L-glutamine + 588 ADP + 23 L-aspartate + 31 L-glycine + 26 L-arginine + 23 L-asparagine + 34 L-serine + 10 L-cysteine + 14 L-histidine + 31 L-isoleucine + 20 L-proline + 27 L-threonine + 5 L-tryptophan + 15 L-tyrosine + 50 L-leucine + 28 L-lysine + 13 L-phenylalanine + 24 L-valine  (cytoplasm)

15853. YJR103W folding into c (YJR103W_folding_c)
   YJR103W_peptide -> YJR103W_folding  (cytoplasm)

15854. YJR103W Misfolding (YJR103W_misfold_c)
   YJR103W_folding -> YJR103W_misfolding  (cytoplasm)

15855. YJR103W Misfolding (YJR103W_degradation_misfolding_c)
   YJR103W_misfolding -> YJR103W_subunit  (cytoplasm)

15856. r_YJR103W_subunit_degradation
   751 H2O + 751 ATP + YJR103W_subunit -> 751 H+ + 751 phosphate + 48 L-glutamate + 15 L-methionine + 24 L-alanine + 17 L-glutamine + 751 ADP + 33 L-aspartate + 50 L-glycine + 28 L-arginine + 25 L-asparagine + 38 L-serine + 8 L-cysteine + 19 L-histidine + 41 L-isoleucine + 25 L-proline + 31 L-threonine + 7 L-tryptophan + 17 L-tyrosine + 58 L-leucine + 32 L-lysine + 16 L-phenylalanine + 47 L-valine  (cytoplasm)

15857. YJR104C_Post_translation_PSTA_sec_RAC_complex
   YJR104C_peptide -> YJR104C_translocate_1  (cytoplasm)

15858. YJR104C_Post_translation_PSTA_sec_Ssa1_Ydj1_Snl1_complex
   H2O + ATP + YJR104C_translocate_1 -> H+ + phosphate + ADP + YJR104C_translocate_2  (cytoplasm)

15859. YJR104C_Post_translation_PSTA_sec_SEC61SEC63C_complex
   YJR104C_translocate_2 -> YJR104C_translocate_3  (cytoplasm)

15860. YJR109C folding into c (YJR109C_folding_c)
   YJR109C_peptide -> YJR109C_folding  (cytoplasm)

15861. YJR109C Misfolding (YJR109C_misfold_c)
   YJR109C_folding -> YJR109C_misfolding  (cytoplasm)

15862. YJR109C Misfolding (YJR109C_degradation_misfolding_c)
   YJR109C_misfolding -> YJR109C_subunit  (cytoplasm)

15863. r_YJR109C_subunit_degradation
   1453 H2O + 1453 ATP + YJR109C_subunit -> 1453 H+ + 1453 phosphate + 82 L-glutamate + 20 L-methionine + 91 L-alanine + 33 L-glutamine + 1453 ADP + 65 L-aspartate + 66 L-glycine + 41 L-arginine + 57 L-asparagine + 83 L-serine + 11 L-cysteine + 16 L-histidine + 84 L-isoleucine + 47 L-proline + 62 L-threonine + 8 L-tryptophan + 44 L-tyrosine + 102 L-leucine + 75 L-lysine + 45 L-phenylalanine + 87 L-valine  (cytoplasm)

15864. YJR110W folding into c (YJR110W_folding_c)
   YJR110W_peptide -> YJR110W_folding  (cytoplasm)

15865. YJR110W Misfolding (YJR110W_misfold_c)
   YJR110W_folding -> YJR110W_misfolding  (cytoplasm)

15866. YJR110W Misfolding (YJR110W_degradation_misfolding_c)
   YJR110W_misfolding -> YJR110W_subunit  (cytoplasm)

15867. r_YJR110W_subunit_degradation
   894 H2O + 894 ATP + YJR110W_subunit -> 894 H+ + 894 phosphate + 36 L-glutamate + 12 L-methionine + 15 L-alanine + 31 L-glutamine + 894 ADP + 49 L-aspartate + 33 L-glycine + 36 L-arginine + 52 L-asparagine + 58 L-serine + 10 L-cysteine + 22 L-histidine + 39 L-isoleucine + 24 L-proline + 35 L-threonine + 13 L-tryptophan + 23 L-tyrosine + 75 L-leucine + 49 L-lysine + 41 L-phenylalanine + 36 L-valine  (cytoplasm)

15868. YJR130C folding into c (YJR130C_folding_c)
   YJR130C_peptide -> YJR130C_folding  (cytoplasm)

15869. YJR130C Misfolding (YJR130C_misfold_c)
   YJR130C_folding -> YJR130C_misfolding  (cytoplasm)

15870. YJR130C Misfolding (YJR130C_degradation_misfolding_c)
   YJR130C_misfolding -> YJR130C_subunit  (cytoplasm)

15871. r_YJR130C_subunit_degradation
   830 H2O + 830 ATP + YJR130C_subunit -> 830 H+ + 830 phosphate + 50 L-glutamate + 15 L-methionine + 30 L-alanine + 15 L-glutamine + 830 ADP + 35 L-aspartate + 38 L-glycine + 28 L-arginine + 37 L-asparagine + 51 L-serine + 14 L-cysteine + 11 L-histidine + 39 L-isoleucine + 23 L-proline + 39 L-threonine + 4 L-tryptophan + 24 L-tyrosine + 62 L-leucine + 47 L-lysine + 37 L-phenylalanine + 41 L-valine  (cytoplasm)

15872. YJR131W signal peptide recognition (YJR131W_co_translation_TC_sec_SRPC_complex)
   YJR131W_peptide -> YJR131W_translocate_1  (cytoplasm)

15873. YJR131W signal peptide recognition (YJR131W_co_translation_TC_sec_SRC_complex)
   YJR131W_translocate_1 -> YJR131W_translocate_2  (cytoplasm)

15874. Biding of YJR131W-SRPC-SRC to the translocator SEC61C SRCPC and SRC dissociation (YJR131W_co_translation_TC_sec_SEC61C_complex)
   2 H2O + 2 GTP + YJR131W_translocate_2 -> H+ + 2 phosphate + 2 GDP + YJR131W_translocate_3  (cytoplasm)

15875. Biding of YJR131W-SRPC-SRC to the translocator SEC61C alternative SRCPC and SRC dissociation (YJR131W_co_translation_TC_sec_SSH1C_complex)
   2 H2O + 2 GTP + YJR131W_translocate_2 -> H+ + 2 phosphate + 2 GDP + YJR131W_translocate_3  (cytoplasm)

15876. YJR133W folding into c (YJR133W_folding_c)
   YJR133W_peptide -> YJR133W_folding  (cytoplasm)

15877. YJR133W Misfolding (YJR133W_misfold_c)
   YJR133W_folding -> YJR133W_misfolding  (cytoplasm)

15878. YJR133W Misfolding (YJR133W_degradation_misfolding_c)
   YJR133W_misfolding -> YJR133W_subunit  (cytoplasm)

15879. r_YJR133W_subunit_degradation
   271 H2O + 271 ATP + YJR133W_subunit -> 271 H+ + 271 phosphate + 16 L-glutamate + 8 L-methionine + 15 L-alanine + 9 L-glutamine + 271 ADP + 14 L-aspartate + 13 L-glycine + 10 L-arginine + 10 L-asparagine + 10 L-serine + 2 L-cysteine + 7 L-histidine + 22 L-isoleucine + 7 L-proline + 10 L-threonine + 3 L-tryptophan + 6 L-tyrosine + 18 L-leucine + 15 L-lysine + 4 L-phenylalanine + 11 L-valine  (cytoplasm)

15880. YJR137C folding into c (YJR137C_folding_c)
   YJR137C_peptide -> YJR137C_folding  (cytoplasm)

15881. YJR137C Misfolding (YJR137C_misfold_c)
   YJR137C_folding -> YJR137C_misfolding  (cytoplasm)

15882. YJR137C Misfolding (YJR137C_degradation_misfolding_c)
   YJR137C_misfolding -> YJR137C_subunit  (cytoplasm)

15883. r_YJR137C_subunit_degradation
   1874 H2O + 1874 ATP + YJR137C_subunit -> 1874 H+ + 1874 phosphate + 97 L-glutamate + 17 L-methionine + 88 L-alanine + 56 L-glutamine + 1874 ADP + 97 L-aspartate + 89 L-glycine + 52 L-arginine + 82 L-asparagine + 118 L-serine + 7 L-cysteine + 28 L-histidine + 81 L-isoleucine + 66 L-proline + 87 L-threonine + 15 L-tryptophan + 51 L-tyrosine + 162 L-leucine + 102 L-lysine + 63 L-phenylalanine + 85 L-valine  (cytoplasm)

15884. YJR143C_Post_translation_PSTA_sec_RAC_complex
   YJR143C_peptide -> YJR143C_translocate_1  (cytoplasm)

15885. YJR143C_Post_translation_PSTA_sec_Ssa1_Ydj1_Snl1_complex
   H2O + ATP + YJR143C_translocate_1 -> H+ + phosphate + ADP + YJR143C_translocate_2  (cytoplasm)

15886. YJR143C_Post_translation_PSTA_sec_SEC61SEC63C_complex
   YJR143C_translocate_2 -> YJR143C_translocate_3  (cytoplasm)

15887. YJR143C_ERNG_NG_OSTC_complex ER N-glycosylation (YJR143C_ERNG_NG_sec_OSTC_complex)
   Glucose(3)Mannose(9)GlucoseNAc(2)-PP-dolichol + YJR143C -> dolichyl phosphate + YJR143C_G3M9  (endoplasmic reticulum)

15888. YJR143C_ERNG_FLI_NG_Cwh41p_complex ER Glycan trimming I (YJR143C_ERNG_FLI_NG_sec_Cwh41p_complex)
   H2O + YJR143C_G3M9 -> D-glucose + YJR143C_G2M9  (endoplasmic reticulum)

15889. YJR143C_ERNG_FLII_NG_Rot2p_complex ER Glycan trimming II (YJR143C_ERNG_FLII_NG_sec_Rot2p_complex)
   H2O + YJR143C_G2M9 -> D-glucose + YJR143C_G1M9  (endoplasmic reticulum)

15890. YJR143C_ERNG_FLIII_NG_Rot2p_complex ER Glycan trimming III (YJR143C_ERNG_FLIII_NG_sec_Rot2p_complex)
   H2O + YJR143C_G1M9 -> D-glucose + YJR143C_M9  (endoplasmic reticulum)

15891. YJR143C_ERNG_FLIV_NG_Mns1p_complex ER demanosylation I (YJR143C_ERNG_FLIV_NG_sec_Mns1p_complex)
   H2O + YJR143C_M9 -> D-mannose + YJR143C_M8  (endoplasmic reticulum)

15892. YJR143C_M8_COPII_TransM_ERGL1B_sec_Sec12p_Sar1p_Sec23p_Sec24p_Bet1p_Bos1p_complex Pre budding complex forming for soluble proteins (YJR143C_COPII_TransM_ERGL1B_sec_Sec12p_Sar1p_Sec23p_Sec24p_Bet1p_Bos1p_complex)
   H2O + GTP + YJR143C_M8 -> H+ + phosphate + GDP + YJR143C_M8_COP_coated  (endoplasmic reticulum)

15893. YJR143C M9 ERAD misfold sec Kar2p complex (YJR143C_misfold_ERAD_sec_Kar2p_complex)
   19 H2O + 19 ATP + YJR143C_M9 -> 19 H+ + 19 phosphate + 19 ADP + YJR143C_M9_misf  (endoplasmic reticulum)

15894. YJR143C M9 ERAD2B (YJR143C_ERAD2B)
   YJR143C_M9_misf -> YJR143C_M9_misf_G1  (endoplasmic reticulum)

15895. YJR143C_M9_ER demanosylation_s_ERAD3A_sec_Mns1p_complex (YJR143C_ERAD3A_sec_Mns1p_complex)
   H2O + YJR143C_M9_misf_G1 -> D-mannose + YJR143C_M9_misf_G2  (endoplasmic reticulum)

15896. YJR143C_M9_ERNG_FL_NG_Htm1p_Pdi1P complex ER demanosylation (YJR143C_ERAD4A_sec_Mnl1p_Pdi1p_complex)
   H2O + YJR143C_M9_misf_G2 -> D-mannose + YJR143C_M9_misf_G3  (endoplasmic reticulum)

15897. YJR143C M9 GPImisfoldII (YJR143C_ERAD5B)
   YJR143C_M9_misf_G3 -> YJR143C_M9_misf_G4  (endoplasmic reticulum)

15898. YJR143C M9 sec Cue1p Ubc6p Ubc7p Hrd1p Hrd3p Der1p complex (YJR143C_ERADM_sec_Cue1p_Ubc6p_Ubc7p_Hrd1p_Hrd3p_Der1p_complex)
   YJR143C_M9_misf_G4 -> YJR143C_M9_misf_G5  (endoplasmic reticulum)

15899. YJR143C M9 ERADM2 sec Cue1p Ubc6p Ubc7p Doa10p complex (YJR143C_ERADM2_sec_Cue1p_Ubc6p_Ubc7p_Doa10p_complex)
   YJR143C_M9_misf_G4 -> YJR143C_M9_misf_G5  (endoplasmic reticulum)

15900. YJR143C M9 cycle accumulation (YJR143C_cycle_accumulation)
   YJR143C_M9_misf -> YJR143C_M9_misf2  (endoplasmic reticulum)

15901. YJR143C M9 cycle accumulation sec acc kar2p complex (YJR143C_cycle_accumulation_sec_acc_Kar2p_complex)
   190 H2O + 190 ATP + YJR143C_M9_misf2 -> 190 H+ + 190 phosphate + 190 ADP + YJR143C_M9_misfolding_acc  (endoplasmic reticulum)

15902. YJR148W folding into c (YJR148W_folding_c)
   YJR148W_peptide -> YJR148W_folding  (cytoplasm)

15903. YJR148W Misfolding (YJR148W_misfold_c)
   YJR148W_folding -> YJR148W_misfolding  (cytoplasm)

15904. YJR148W Misfolding (YJR148W_degradation_misfolding_c)
   YJR148W_misfolding -> YJR148W_subunit  (cytoplasm)

15905. r_YJR148W_subunit_degradation
   488 H2O + 488 ATP + YJR148W_subunit -> 488 H+ + 488 phosphate + 27 L-glutamate + 9 L-methionine + 27 L-alanine + 13 L-glutamine + 488 ADP + 14 L-aspartate + 33 L-glycine + 14 L-arginine + 17 L-asparagine + 18 L-serine + 6 L-cysteine + 4 L-histidine + 22 L-isoleucine + 24 L-proline + 32 L-threonine + 8 L-tryptophan + 13 L-tyrosine + 35 L-leucine + 27 L-lysine + 14 L-phenylalanine + 20 L-valine  (cytoplasm)

15906. YJR149W folding into c (YJR149W_folding_c)
   YJR149W_peptide -> YJR149W_folding  (cytoplasm)

15907. YJR149W Misfolding (YJR149W_misfold_c)
   YJR149W_folding -> YJR149W_misfolding  (cytoplasm)

15908. YJR149W Misfolding (YJR149W_degradation_misfolding_c)
   YJR149W_misfolding -> YJR149W_subunit  (cytoplasm)

15909. r_YJR149W_subunit_degradation
   525 H2O + 525 ATP + YJR149W_subunit -> 525 H+ + 525 phosphate + 21 L-glutamate + 15 L-methionine + 30 L-alanine + 20 L-glutamine + 525 ADP + 23 L-aspartate + 26 L-glycine + 16 L-arginine + 23 L-asparagine + 28 L-serine + 5 L-cysteine + 6 L-histidine + 31 L-isoleucine + 15 L-proline + 20 L-threonine + L-tryptophan + 11 L-tyrosine + 32 L-leucine + 31 L-lysine + 26 L-phenylalanine + 25 L-valine  (cytoplasm)

15910. YJR152W_Post_translation_PSTA_sec_RAC_complex
   YJR152W_peptide -> YJR152W_translocate_1  (cytoplasm)

15911. YJR152W_Post_translation_PSTA_sec_Ssa1_Ydj1_Snl1_complex
   H2O + ATP + YJR152W_translocate_1 -> H+ + phosphate + ADP + YJR152W_translocate_2  (cytoplasm)